A KEGG organism pathway
Organism: Azospira restricta (Prokaryotes > Bacteria > Betaproteobacteria > Azospira) (part 6 of 7)
Genes are placed on KEGG's reference pathway by orthology. The organism may not use every step.

[Further reactions]
(4R)-4-Hydroxy-2-oxoglutarate <=> L-erythro-4-Hydroxyglutamate. D-Aspartate + (4R)-4-Hydroxy-2-oxoglutarate <=> Oxaloacetate + L-erythro-4-Hydroxyglutamate (R05053, EC 2.6.1.21). Catalysed by D-alanine transaminase: IWH25_03815.
Glyoxylate <=> Glycolate. Glycolate + Acceptor <=> Glyoxylate + Reduced acceptor (R00476, EC 1.1.99.14). Catalysed by glycolate dehydrogenase FAD-linked subunit: IWH25_07990; glycolate dehydrogenase FAD-binding subunit: glcE; glycolate dehydrogenase iron-sulfur subunit: glcF.
Hydroxypyruvate <=> 2-Hydroxy-3-oxopropanoate (R01394, EC 5.3.1.22). Catalysed by hydroxypyruvate isomerase: hyi (IWH25_07975).
Glycine <=> L-Threonine. L-Threonine <=> Glycine + Acetaldehyde (R00751, EC 4.1.2.48). Catalysed by threonine aldolase: IWH25_08105.
Ammonia <=> Hydroxylamine. Ammonia + NAD+ + H2O <=> Hydroxylamine + NADH + H+ (R00143, EC 1.7.99.1). Catalysed by nitrite reductase (NO-forming) / hydroxylamine reductase: IWH25_04855, IWH25_08255.
L-Aspartate <=> D-Aspartate (R00491, EC 5.1.1.13). Catalysed by aspartate racemase: IWH25_18205.
Acetate <=> Acetyl adenylate. ATP + Acetate <=> Diphosphate + Acetyl adenylate (R00316, EC 6.2.1.1). Catalysed by acetyl-CoA synthetase: acsA, IWH25_08010, acs.
Acetyl adenylate <=> Acetyl-CoA. Acetyl adenylate + CoA <=> AMP + Acetyl-CoA (R00236, EC 6.2.1.1). Catalysed by acetyl-CoA synthetase: acsA, IWH25_08010, acs.
Acetaldehyde <=> Acetate. Acetaldehyde + NAD+ + H2O <=> Acetate + NADH + H+ (R00710, EC 1.2.1.3). Catalysed by aldehyde dehydrogenase (NAD+): IWH25_02645, IWH25_10800.
Acetaldehyde <=> Acetate. Acetaldehyde + NADP+ + H2O <=> Acetate + NADPH + H+ (R00711, EC 1.2.1.-). Catalysed by aldehyde dehydrogenase: IWH25_15230.
(S)-Lactate <=> Lactoyl-CoA. Lactoyl-CoA + Propanoate <=> (S)-Lactate + Propanoyl-CoA (R01449, EC 2.8.3.1). Catalysed by propionate CoA-transferase: IWH25_14495.
Pyruvate <=> (R)-Lactate. (R)-Lactate + 2 Ferricytochrome c <=> Pyruvate + 2 Ferrocytochrome c + 2 H+ (R00197, EC 1.1.2.4). Catalysed by D-lactate dehydrogenase (cytochrome): IWH25_05940.
Acetyl phosphate <=> Acetate. Acetyl phosphate + H2O <=> Acetate + Orthophosphate (R00317, EC 3.6.1.7). Catalysed by acylphosphatase: IWH25_00465.
Pyruvate <=> Acetyl-CoA. Pyruvate + CoA + NAD+ <=> Acetyl-CoA + CO2 + NADH + H+ (R00209, EC 1.2.1.104). Catalysed by pyruvate dehydrogenase E1 component subunit alpha: pdhA (IWH25_02130); pyruvate dehydrogenase E1 component subunit beta: IWH25_02125; pyruvate dehydrogenase E1 component: aceE (IWH25_00025); dihydrolipoyl dehydrogenase: lpdA; pyruvate dehydrogenase E2 component (dihydrolipoyllysine-residue acetyltransferase): aceF (IWH25_00030), IWH25_02120.
Pyruvate <=> L-Cysteine. L-Cysteine + H2O <=> Hydrogen sulfide + Pyruvate + Ammonia (R00782, EC 4.4.1.13). Catalysed by cysteine-S-conjugate beta-lyase: IWH25_02940.
L-Cystine <=> Thiocysteine. L-Cystine + H2O <=> Pyruvate + Ammonia + Thiocysteine (R02408, EC 4.4.1.13). Catalysed by cysteine-S-conjugate beta-lyase: IWH25_02940.
Pyruvate <=> D-Alanine. D-Alanine + 2-Oxoglutarate <=> Pyruvate + D-Glutamate (R01148, EC 2.6.1.21). Catalysed by D-alanine transaminase: IWH25_03815.
D-Alanine <=> D-Alanyl-D-alanine. ATP + 2 D-Alanine <=> ADP + Orthophosphate + D-Alanyl-D-alanine (R01150, EC 6.3.2.4). Catalysed by D-alanine-D-alanine ligase: IWH25_18640.
Pyruvate <=> D-Alanine. D-Amino acid + Pyruvate <=> 2-Oxo acid + D-Alanine (R01344, EC 2.6.1.21). Catalysed by D-alanine transaminase: IWH25_03815.
Pyruvate <=> Mercaptopyruvate. Mercaptopyruvate + Thioredoxin <=> Hydrogen sulfide + Pyruvate + Thioredoxin disulfide (R03105, EC 2.8.1.2). Catalysed by thiosulfate/3-mercaptopyruvate sulfurtransferase: IWH25_17125.
L-Cysteine + [Enzyme]-cysteine <=> [Enzyme]-S-sulfanylcysteine. [Enzyme]-cysteine + L-Cysteine <=> [Enzyme]-S-sulfanylcysteine + L-Alanine (R07460, EC 2.8.1.7). Catalysed by cysteine desulfurase: nifS (IWH25_06635), IWH25_12350, IWH25_12355.
Phosphoenolpyruvate <=> Pyruvate. Nucleoside triphosphate + Pyruvate <=> NDP + Phosphoenolpyruvate (R02320, EC 2.7.1.40). Catalysed by pyruvate kinase: pyk.
Oxaloacetate <=> L-Aspartate. L-Aspartate + H2O + Oxygen <=> Oxaloacetate + Ammonia + Hydrogen peroxide (R00357, EC 1.4.3.16). Catalysed by L-aspartate oxidase: nadB.
Glyoxylate <=> Glycolate. Glycolate + NAD+ <=> Glyoxylate + NADH + H+ (R00717, EC 1.1.1.29). Catalysed by glycerate dehydrogenase: IWH25_07775.
2-Oxoglutarate <=> Succinyl-CoA. 2-Oxoglutarate + CoA + NAD+ <=> Succinyl-CoA + CO2 + NADH + H+ (R08549, EC 1.2.1.105). Catalysed by 2-oxoglutarate dehydrogenase E1 component: IWH25_14915; dihydrolipoyl dehydrogenase: lpdA; 2-oxoglutarate dehydrogenase E2 component (dihydrolipoamide succinyltransferase): odhB.
D-Glutamate <=> D-Glutamine. D-Glutamine + H2O <=> D-Glutamate + Ammonia (R01579, EC 3.5.1.38). Catalysed by glutamin-(asparagin-)ase: IWH25_18190.
(3S)-Citramalyl-CoA <=> (S)-2-Methylmalate. Succinyl-CoA + (S)-2-Methylmalate <=> Succinate + (3S)-Citramalyl-CoA (R03154, EC 2.8.3.22). Catalysed by itaconate CoA-transferase: IWH25_16375.
5'-Methylthioadenosine <=> 5'-S-Methyl-5'-thioinosine. 5'-Methylthioadenosine + H2O <=> 5'-S-Methyl-5'-thioinosine + Ammonia (R09660, EC 3.5.4.31). Catalysed by 5-methylthioadenosine/S-adenosylhomocysteine deaminase: IWH25_09995.
5'-S-Methyl-5'-thioinosine <=> S-Methyl-5-thio-D-ribose 1-phosphate. 5'-S-Methyl-5'-thioinosine + Orthophosphate <=> Hypoxanthine + S-Methyl-5-thio-D-ribose 1-phosphate (R09668, EC 2.4.2.44). Catalysed by 5'-methylthioinosine phosphorylase: IWH25_13095.
2-Methylpropanoyl-CoA <=> 2-Methylprop-2-enoyl-CoA. 2-Methylpropanoyl-CoA + Acceptor <=> 2-Methylprop-2-enoyl-CoA + Reduced acceptor (R02661, EC 1.3.8.1). Catalysed by butyryl-CoA dehydrogenase: IWH25_03950.
2-Methylprop-2-enoyl-CoA <=> (S)-3-Hydroxyisobutyryl-CoA. 2-Methylprop-2-enoyl-CoA + H2O <=> (S)-3-Hydroxyisobutyryl-CoA (R04224, EC 4.2.1.17). Catalysed by enoyl-CoA hydratase: IWH25_13395; 3-hydroxyacyl-CoA dehydrogenase / enoyl-CoA hydratase / 3-hydroxybutyryl-CoA epimerase: IWH25_06215.
(S)-3-Hydroxyisobutyrate <=> (S)-Methylmalonate semialdehyde. (S)-3-Hydroxyisobutyrate + NAD+ <=> (S)-Methylmalonate semialdehyde + NADH + H+ (R05066, EC 1.1.1.31). Catalysed by 3-hydroxyisobutyrate dehydrogenase: mmsB (IWH25_17395).
(S)-Methylmalonate semialdehyde <=> Propanoyl-CoA. (S)-Methylmalonate semialdehyde + CoA + NAD+ <=> Propanoyl-CoA + CO2 + NADH + H+ (R00935, EC 1.2.1.27). Catalysed by malonate-semialdehyde dehydrogenase (acetylating) / methylmalonate-semialdehyde dehydrogenase: IWH25_16280, IWH25_17400.
(S)-Methylmalonate semialdehyde <=> Methylmalonate. (S)-Methylmalonate semialdehyde + NAD+ + H2O <=> Methylmalonate + NADH + H+ (R03869, EC 1.2.1.3). Catalysed by aldehyde dehydrogenase (NAD+): IWH25_02645, IWH25_10800.
(9Z,12Z,15Z)-Octadecatrienoic acid <=> Phosphatidylcholine. Phosphatidylcholine + H2O <=> 1-Acyl-sn-glycero-3-phosphocholine + (9Z,12Z,15Z)-Octadecatrienoic acid (R07859, EC 3.1.1.4). Catalysed by phospholipase A1/A2: IWH25_16430.
(9Z,12Z,15Z)-Octadecatrienoic acid <=> Phosphatidylcholine. Phosphatidylcholine + H2O <=> 2-Acyl-sn-glycero-3-phosphocholine + (9Z,12Z,15Z)-Octadecatrienoic acid (R07860, EC 3.1.1.32). Catalysed by phospholipase A1/A2: IWH25_16430.
D-Phenylalanine <=> Phenylpyruvate. D-Phenylalanine + H2O + Quinone <=> Phenylpyruvate + Ammonia + Hydroquinone (R01374, EC 1.4.5.1). Catalysed by D-amino-acid dehydrogenase: IWH25_04910, IWH25_13345.
D-Phenylalanine <=> Phenylpyruvate. D-Phenylalanine + 2-Oxoglutarate <=> Phenylpyruvate + D-Glutamate (R01582, EC 2.6.1.21). Catalysed by D-alanine transaminase: IWH25_03815.
3-Fumarylpyruvate <=> Fumarate + Pyruvate. 3-Fumarylpyruvate + H2O <=> Fumarate + Pyruvate (R01085, EC 3.7.1.20). Catalysed by fumarylpyruvate hydrolase: IWH25_18315.
Itaconate <=> Itaconyl-CoA. ATP + Itaconate + CoA <=> ADP + Orthophosphate + Itaconyl-CoA (R02404, EC 6.2.1.5). Catalysed by succinyl-CoA synthetase alpha subunit: sucD; succinyl-CoA synthetase beta subunit: sucC.
Itaconate <=> Itaconyl-CoA. Succinyl-CoA + Itaconate <=> Succinate + Itaconyl-CoA (R02407, EC 2.8.3.-). Catalysed by itaconate CoA-transferase: IWH25_16375.
D-Fructose 6-phosphate <=> D-Fructose 1,6-bisphosphate. Diphosphate + D-Fructose 6-phosphate <=> Orthophosphate + D-Fructose 1,6-bisphosphate (R00764, EC 2.7.1.90). Catalysed by ATP-dependent phosphofructokinase / diphosphate-dependent phosphofructokinase: IWH25_08770.
GTP <=> Guanosine 3'-diphosphate 5'-triphosphate. ATP + GTP <=> AMP + Guanosine 3'-diphosphate 5'-triphosphate (R00429, EC 2.7.6.5). Catalysed by GTP pyrophosphokinase: IWH25_11990; GTP diphosphokinase / guanosine-3',5'-bis(diphosphate) 3'-diphosphatase: IWH25_04905.
Guanosine 3'-diphosphate 5'-triphosphate <=> Guanosine 3',5'-bis(diphosphate). Guanosine 3'-diphosphate 5'-triphosphate + H2O <=> Guanosine 3',5'-bis(diphosphate) + Orthophosphate (R03409, EC 3.6.1.11, 3.6.1.40). Catalysed by exopolyphosphatase / guanosine-5'-triphosphate,3'-diphosphate pyrophosphatase: ppx (IWH25_12005).
Guanosine 3',5'-bis(diphosphate) <=> GDP. Guanosine 3',5'-bis(diphosphate) + H2O <=> GDP + Diphosphate (R00336, EC 3.1.7.2). Catalysed by GTP diphosphokinase / guanosine-3',5'-bis(diphosphate) 3'-diphosphatase: IWH25_04905.
GDP <=> GTP. GTP + Pyruvate <=> GDP + Phosphoenolpyruvate (R00430, EC 2.7.1.40). Catalysed by pyruvate kinase: pyk.
GTP <=> 3',5'-Cyclic GMP. GTP <=> 3',5'-Cyclic GMP + Diphosphate (R00434, EC 4.6.1.1). Catalysed by adenylate cyclase: IWH25_02840, IWH25_13100, IWH25_18085.
Guanine <=> GMP. GMP + Diphosphate <=> Guanine + 5-Phospho-alpha-D-ribose 1-diphosphate (R01229, EC 2.4.2.8). Catalysed by hypoxanthine phosphoribosyltransferase: IWH25_13090.
Xanthine <=> Xanthosine 5'-phosphate. Xanthosine 5'-phosphate + Diphosphate <=> Xanthine + 5-Phospho-alpha-D-ribose 1-diphosphate (R02142, EC 2.4.2.8). Catalysed by hypoxanthine phosphoribosyltransferase: IWH25_13090.
Xanthosine 5'-phosphate <=> Xanthosine. Xanthosine 5'-phosphate + H2O <=> Xanthosine + Orthophosphate (R02719, EC 3.1.3.5). Catalysed by 5'/3'-nucleotidase: surE.
Xanthosine <=> Xanthine. Xanthosine + Orthophosphate <=> Xanthine + alpha-D-Ribose 1-phosphate (R02297, EC 2.4.2.1). Catalysed by purine/pyrimidine-nucleoside phosphorylase: IWH25_08830.
dGTP <=> dGMP. dGTP + H2O <=> dGMP + Diphosphate (R01855, EC 3.6.1.-). Catalysed by XTP/dITP diphosphohydrolase: rdgB (IWH25_04865).
dGTP <=> Deoxyguanosine. dGTP + H2O <=> Deoxyguanosine + Triphosphate (R01856, EC 3.1.5.1). Catalysed by dGTPase: IWH25_05785.
Deoxyguanosine <=> dGMP. dGMP + H2O <=> Deoxyguanosine + Orthophosphate (R01968, EC 3.1.3.5, 3.1.3.89). Catalysed by 5'/3'-nucleotidase: surE; 5'-nucleotidase: IWH25_10135.
Dihydrofolate <=> Folate. Dihydrofolate + NAD+ <=> Folate + NADH + H+ (R02235, EC 1.5.1.3). Catalysed by dihydrofolate reductase: folA.
Folate <=> Tetrahydrofolate. Tetrahydrofolate + 2 NAD+ <=> Folate + 2 NADH + 2 H+ (R00937, EC 1.5.1.3). Catalysed by dihydrofolate reductase: folA.
Tetrahydrofolate <=> 10-Formyltetrahydrofolate. 10-Formyltetrahydrofolate + H2O <=> Formate + Tetrahydrofolate (R00944, EC 3.5.1.10). Catalysed by formyltetrahydrofolate deformylase: purU (IWH25_03620).
Folinic acid <=> 5,10-Methenyltetrahydrofolate. ATP + Folinic acid + H+ <=> ADP + Orthophosphate + 5,10-Methenyltetrahydrofolate (R02301, EC 6.3.3.2). Catalysed by 5-formyltetrahydrofolate cyclo-ligase: IWH25_02935.
Tetrahydrofolate <=> 10-Formyltetrahydrofolate. L-Methionyl-tRNA + 10-Formyltetrahydrofolate <=> Tetrahydrofolate + N-Formylmethionyl-tRNA (R03940, EC 2.1.2.9). Catalysed by methionyl-tRNA formyltransferase: IWH25_03255.
Tetrahydrofolate <=> 5,10-Methenyltetrahydrofolate. 5'-Phosphoribosylglycinamide + 5,10-Methenyltetrahydrofolate + H2O <=> 5'-Phosphoribosyl-N-formylglycinamide + Tetrahydrofolate (R04326, EC 2.1.2.2). Catalysed by phosphoribosylglycinamide formyltransferase 1: IWH25_17630.
Folate <=> Tetrahydrofolate. Tetrahydrofolate + 2 NADP+ <=> Folate + 2 NADPH + 2 H+ (R00940, EC 1.5.1.3). Catalysed by dihydrofolate reductase: folA.
Dihydrofolate <=> Folate. Dihydrofolate + NADP+ <=> Folate + NADPH + H+ (R02236, EC 1.5.1.3). Catalysed by dihydrofolate reductase: folA.
L-Methionine <=> Methanethiol. O-Acetyl-L-homoserine + Methanethiol <=> L-Methionine + Acetate (R00651, EC 2.5.1.49). Catalysed by O-acetylhomoserine (thiol)-lyase: IWH25_11700.
Hydrogen sulfide <=> Thiosulfate. Thiosulfate + Menaquinol <=> Sulfite + Hydrogen sulfide + Menaquinone (R10149, EC 1.8.5.5). Catalysed by thiosulfate reductase / polysulfide reductase chain A: IWH25_01975.
Thiosulfate <=> Sulfite. Thiosulfate + Cyanide ion <=> Sulfite + Thiocyanate (R01931, EC 2.8.1.1). Catalysed by thiosulfate/3-mercaptopyruvate sulfurtransferase: IWH25_17125.
P1,P4-Bis(5'-adenosyl)tetraphosphate <=> ADP. P1,P4-Bis(5'-adenosyl)tetraphosphate + H2O <=> 2 ADP (R00125, EC 3.6.1.41). Catalysed by bis(5'-nucleosyl)-tetraphosphatase (symmetrical): IWH25_01395.
AMP <=> Adenosine. ATP + Adenosine <=> ADP + AMP (R00185, EC 2.7.1.20). Catalysed by adenosine kinase: IWH25_01375.
Adenosine <=> Adenine. Adenosine + Orthophosphate <=> Adenine + alpha-D-Ribose 1-phosphate (R01561, EC 2.4.2.1). Catalysed by purine-nucleoside/S-methyl-5'-thioadenosine phosphorylase / adenosine deaminase: pgeF; purine/pyrimidine-nucleoside phosphorylase: IWH25_08830.
ATP <=> 3',5'-Cyclic AMP. ATP <=> 3',5'-Cyclic AMP + Diphosphate (R00089, EC 4.6.1.1). Catalysed by adenylate cyclase: IWH25_02840, IWH25_13100, IWH25_18085.
3',5'-Cyclic AMP <=> AMP. 3',5'-Cyclic AMP + H2O <=> AMP (R00191, EC 3.1.4.53). Catalysed by 3',5'-cyclic-AMP phosphodiesterase: IWH25_03610.
dATP <=> dADP. dATP + Pyruvate <=> dADP + Phosphoenolpyruvate (R01138, EC 2.7.1.40). Catalysed by pyruvate kinase: pyk.
dADP <=> dAMP. ATP + dAMP <=> ADP + dADP (R01547, EC 2.7.4.3). Catalysed by adenylate kinase: adk.
dAMP <=> Deoxyadenosine. dAMP + H2O <=> Deoxyadenosine + Orthophosphate (R02088, EC 3.1.3.5, 3.1.3.89). Catalysed by 5'/3'-nucleotidase: surE; 5'-nucleotidase: IWH25_10135.
Cob(I)yrinate a,c diamide <=> Adenosyl cobyrinate a,c diamide. Cob(I)yrinate a,c diamide + ATP <=> Adenosyl cobyrinate a,c diamide + Triphosphate (R05220, EC 2.5.1.17). Catalysed by cob(I)alamin adenosyltransferase: IWH25_07970; cob(I)alamin adenosyltransferase: cobO.
IMP <=> Hypoxanthine. IMP + Diphosphate <=> Hypoxanthine + 5-Phospho-alpha-D-ribose 1-diphosphate (R01132, EC 2.4.2.8). Catalysed by hypoxanthine phosphoribosyltransferase: IWH25_13090.
Dimethylallyl diphosphate <=> tRNA containing 6-isopentenyladenosine. Dimethylallyl diphosphate + tRNA adenine <=> Diphosphate + tRNA containing 6-isopentenyladenosine (R01122, EC 2.5.1.75). Catalysed by tRNA dimethylallyltransferase: miaA (IWH25_17655).
3-Methyl-2-oxobutanoic acid <=> L-Valine. L-Valine + Pyruvate <=> 3-Methyl-2-oxobutanoic acid + L-Alanine (R01215, EC 2.6.1.66). Catalysed by alanine-synthesizing transaminase: IWH25_10290.
D-Fructose <=> D-Fructose 6-phosphate. ATP + D-Fructose <=> ADP + D-Fructose 6-phosphate (R00760, EC 2.7.1.4). Catalysed by fructokinase: IWH25_03355.
D-Fructose 1-phosphate <=> Glycerone phosphate. D-Fructose 1-phosphate <=> Glycerone phosphate + D-Glyceraldehyde (R02568, EC 4.1.2.13). Catalysed by fructose-bisphosphate aldolase, class II: IWH25_00300.
D-Mannose <=> D-Mannose 6-phosphate. Protein N(pi)-phospho-L-histidine + D-Mannose <=> Protein histidine + D-Mannose 6-phosphate (R02630, EC 2.7.1.191). Catalysed by mannose PTS system EIIA component: IWH25_03680.
CTP <=> CMP. CTP + H2O <=> CMP + Diphosphate (R00515, EC 3.6.1.-). Catalysed by nucleoside triphosphate pyrophosphatase: maf (IWH25_01800).
CMP <=> Cytidine. CMP + H2O <=> Cytidine + Orthophosphate (R00511, EC 3.1.3.5). Catalysed by 5'/3'-nucleotidase: surE.
Cytidine <=> Cytosine. Cytidine + Orthophosphate <=> Cytosine + alpha-D-Ribose 1-phosphate (R02296, EC 2.4.2.2). Catalysed by purine/pyrimidine-nucleoside phosphorylase: IWH25_08830.
dCTP <=> dUTP. dCTP + H2O <=> dUTP + Ammonia (R02325, EC 3.5.4.13). Catalysed by dCTP deaminase: IWH25_00410.
dUDP <=> dUMP. ATP + dUMP <=> ADP + dUDP (R02098, EC 2.7.4.9). Catalysed by dTMP kinase: IWH25_13510.
L-Lysine <=> (3S)-3,6-Diaminohexanoate (R00461, EC 5.4.3.2). Catalysed by lysine 2,3-aminomutase: IWH25_08655.
(3S)-3,6-Diaminohexanoate <=> (3S,5S)-3,5-Diaminohexanoate (R03275, EC 5.4.3.3). Catalysed by beta-lysine 5,6-aminomutase alpha subunit: IWH25_08670; beta-lysine 5,6-aminomutase beta subunit: IWH25_08675.
(3S,5S)-3,5-Diaminohexanoate <=> (S)-5-Amino-3-oxohexanoic acid. (3S,5S)-3,5-Diaminohexanoate + H2O + NAD+ <=> (S)-5-Amino-3-oxohexanoic acid + Ammonia + NADH + H+ (R03349, EC 1.4.1.11). Catalysed by L-erythro-3,5-diaminohexanoate dehydrogenase: IWH25_08660.
(S)-5-Amino-3-oxohexanoic acid <=> L-3-Aminobutyryl-CoA. (S)-5-Amino-3-oxohexanoic acid + Acetyl-CoA <=> L-3-Aminobutyryl-CoA + Acetoacetate (R10564, EC 2.3.1.247). Catalysed by 3-keto-5-aminohexanoate cleavage enzyme: IWH25_08685.
L-3-Aminobutyryl-CoA <=> Crotonoyl-CoA. L-3-Aminobutyryl-CoA <=> Crotonoyl-CoA + Ammonia (R03030, EC 4.3.1.14). Catalysed by 3-aminobutyryl-CoA ammonia-lyase: IWH25_08680.
D-Lysine <=> 6-Amino-2-oxohexanoate. D-Lysine + 2-Oxo acid <=> 6-Amino-2-oxohexanoate + D-Amino acid (R02851, EC 2.6.1.21). Catalysed by D-alanine transaminase: IWH25_03815.
D-Lysine <=> (2R,5S)-2,5-Diaminohexanoate (R02852, EC 5.4.3.3). Catalysed by beta-lysine 5,6-aminomutase alpha subunit: IWH25_08670; beta-lysine 5,6-aminomutase beta subunit: IWH25_08675.
L-Serine <=> 5,10-Methylenetetrahydromethanopterin. L-Serine + 5,6,7,8-Tetrahydromethanopterin <=> 5,10-Methylenetetrahydromethanopterin + Glycine + H2O (R09099, EC 2.1.2.1). Catalysed by glycine hydroxymethyltransferase: IWH25_06945.
D-Glycerate <=> 2-Hydroxy-3-oxopropanoate. D-Glycerate + NAD+ <=> 2-Hydroxy-3-oxopropanoate + NADH + H+ (R01745, EC 1.1.1.60). Catalysed by 2-hydroxy-3-oxopropionate reductase: IWH25_07860, IWH25_07865, IWH25_16315.
D-Glycerate <=> 2-Hydroxy-3-oxopropanoate. D-Glycerate + NADP+ <=> 2-Hydroxy-3-oxopropanoate + NADPH + H+ (R01747, EC 1.1.1.60). Catalysed by 2-hydroxy-3-oxopropionate reductase: IWH25_07860, IWH25_07865, IWH25_16315.
N-Acetyl-D-glucosamine <=> N-Acetyl-alpha-D-glucosamine 1-phosphate. N-Acetyl-D-glucosamine + ATP <=> N-Acetyl-alpha-D-glucosamine 1-phosphate + ADP (R08968, EC 2.7.1.162, 2.7.1.-). Catalysed by N-acetylmuramate 1-kinase: IWH25_00365.
Chitobiose <=> N-Acetyl-D-glucosamine. Chitobiose + H2O <=> 2 N-Acetyl-D-glucosamine (R00022, EC 3.2.1.52). Catalysed by beta-N-acetylhexosaminidase: nagZ (IWH25_13600).
Uroporphyrinogen I <=> Coproporphyrinogen I. Uroporphyrinogen I <=> Coproporphyrinogen I + 4 CO2 (R04972, EC 4.1.1.37). Catalysed by uroporphyrinogen decarboxylase: IWH25_03305.
Heme <=> Heme O. Heme + H2O + trans,trans-Farnesyl diphosphate <=> Heme O + Diphosphate (R07411, EC 2.5.1.141). Catalysed by heme o synthase: IWH25_01335, cyoE (IWH25_17900).
Heme O <=> Heme A. Heme O + H2O + 2 Acceptor <=> Heme A + 2 Reduced acceptor (R07412, EC 1.17.99.9). Catalysed by heme a synthase: IWH25_17875, IWH25_17880.
Hydroxyproline <=> L-1-Pyrroline-3-hydroxy-5-carboxylate. Hydroxyproline + NAD+ <=> L-1-Pyrroline-3-hydroxy-5-carboxylate + NADH + H+ (R03291, EC 1.5.1.2). Catalysed by pyrroline-5-carboxylate reductase: IWH25_02395, proC.
Hydroxyproline <=> L-1-Pyrroline-3-hydroxy-5-carboxylate. Hydroxyproline + NADP+ <=> L-1-Pyrroline-3-hydroxy-5-carboxylate + NADPH + H+ (R03293, EC 1.5.1.2). Catalysed by pyrroline-5-carboxylate reductase: IWH25_02395, proC.
alpha-D-Ribose 1-phosphate <=> D-Ribose 5-phosphate (R01057, EC 5.4.2.2). Catalysed by phosphomannomutase / phosphoglucomutase: IWH25_08125.
UMP <=> UTP. UTP + H2O <=> UMP + Diphosphate (R00662, EC 3.6.1.-). Catalysed by nucleoside triphosphate pyrophosphatase: maf.
UMP <=> Uridine. UMP + H2O <=> Uridine + Orthophosphate (R00963, EC 3.1.3.5). Catalysed by 5'/3'-nucleotidase: surE.
UMP <=> Uracil. UMP + Diphosphate <=> Uracil + 5-Phospho-alpha-D-ribose 1-diphosphate (R00966, EC 2.4.2.9). Catalysed by pyrimidine operon attenuation protein / uracil phosphoribosyltransferase: pyrR (IWH25_02425), IWH25_06305.
Thiamin diphosphate <=> Thiamin monophosphate. Thiamin diphosphate + H2O <=> Thiamin monophosphate + Orthophosphate (R00615, EC 3.6.1.-). Catalysed by ribosome biogenesis GTPase / thiamine phosphate phosphatase: rsgA.
Thiamin diphosphate <=> Thiamin triphosphate. Thiamin diphosphate + ADP <=> Thiamin triphosphate + AMP (R11319, EC 2.7.4.3). Catalysed by adenylate kinase: adk.
Inositol 1-phosphate <=> myo-Inositol. Inositol 1-phosphate + H2O <=> myo-Inositol + Orthophosphate (R01185, EC 3.1.3.25). Catalysed by myo-inositol-1(or 4)-monophosphatase: IWH25_00200, IWH25_12330.
Menaquinone <=> Menaquinol. Menaquinone + H+ + NADH <=> Menaquinol + NAD+ (R02964, EC 1.6.5.2). Catalysed by NAD(P)H dehydrogenase (quinone): IWH25_00510.
2-Polyprenyl-6-methoxyphenol <=> 2-Polyprenyl-6-methoxy-1,4-benzoquinone. 2-Polyprenyl-6-methoxyphenol + Oxygen <=> 2-Polyprenyl-6-methoxy-1,4-benzoquinone + H2O (R08773, EC 1.14.13.-). Catalysed by 2-octaprenyl-6-methoxyphenol hydroxylase: IWH25_00380.
2-Polyprenyl-6-methoxy-1,4-benzoquinone <=> 2-Polyprenyl-3-methyl-6-methoxy-1,4-benzoquinone. 2-Polyprenyl-6-methoxy-1,4-benzoquinone + S-Adenosyl-L-methionine <=> 2-Polyprenyl-3-methyl-6-methoxy-1,4-benzoquinone + S-Adenosyl-L-homocysteine (R08774). Catalysed by demethylmenaquinone methyltransferase / 2-methoxy-6-polyprenyl-1,4-benzoquinol methylase: ubiE.
2-Polyprenyl-3-methyl-6-methoxy-1,4-benzoquinone <=> 2-Polyprenyl-3-methyl-5-hydroxy-6-methoxy-1,4-benzoquinone. 2-Polyprenyl-3-methyl-6-methoxy-1,4-benzoquinone + Reduced acceptor + Oxygen <=> 2-Polyprenyl-3-methyl-5-hydroxy-6-methoxy-1,4-benzoquinone + Acceptor + H2O (R08775, EC 1.14.13.-). Catalysed by 3-demethoxyubiquinol 3-hydroxylase: coq7.
meso-2,6-Diaminoheptanedioate <=> UDP-N-acetylmuramoyl-L-alanyl-gamma-D-glutamyl-meso-2,6-diaminopimelate. ATP + UDP-N-acetylmuramoyl-L-alanyl-D-glutamate + meso-2,6-Diaminoheptanedioate <=> ADP + Orthophosphate + UDP-N-acetylmuramoyl-L-alanyl-gamma-D-glutamyl-meso-2,6-diaminopimelate (R02788, EC 6.3.2.13). Catalysed by UDP-N-acetylmuramoyl-L-alanyl-D-glutamate--2,6-diaminopimelate ligase: IWH25_18675.
UDP-N-acetylmuramoyl-L-alanyl-gamma-D-glutamyl-meso-2,6-diaminopimelate <=> UDP-N-acetylmuramoyl-L-alanyl-D-glutamyl-6-carboxy-L-lysyl-D-alanyl-D-alanine. ATP + UDP-N-acetylmuramoyl-L-alanyl-gamma-D-glutamyl-meso-2,6-diaminopimelate + D-Alanyl-D-alanine <=> ADP + Orthophosphate + UDP-N-acetylmuramoyl-L-alanyl-D-glutamyl-6-carboxy-L-lysyl-D-alanyl-D-alanine (R04617, EC 6.3.2.10). Catalysed by UDP-N-acetylmuramoyl-tripeptide--D-alanyl-D-alanine ligase: murF (IWH25_18670).
UDP-N-acetylmuramoyl-L-alanyl-D-glutamyl-6-carboxy-L-lysyl-D-alanyl-D-alanine <=> Undecaprenyl-diphospho-N-acetylmuramoyl-L-alanyl-D-glutamyl-meso-2,6-diaminopimeloyl-D-alanyl-D-alanine. UDP-N-acetylmuramoyl-L-alanyl-D-glutamyl-6-carboxy-L-lysyl-D-alanyl-D-alanine + di-trans,poly-cis-Undecaprenyl phosphate <=> UMP + Undecaprenyl-diphospho-N-acetylmuramoyl-L-alanyl-D-glutamyl-meso-2,6-diaminopimeloyl-D-alanyl-D-alanine (R05630, EC 2.7.8.13). Catalysed by phospho-N-acetylmuramoyl-pentapeptide-transferase: IWH25_18665.
Undecaprenyl-diphospho-N-acetylmuramoyl-L-alanyl-D-glutamyl-meso-2,6-diaminopimeloyl-D-alanyl-D-alanine <=> Undecaprenyl-diphospho-N-acetylmuramoyl-(N-acetylglucosamine)-L-alanyl-D-glutamyl-meso-2,6-diaminopimeloyl-D-alanyl-D-alanine. Undecaprenyl-diphospho-N-acetylmuramoyl-L-alanyl-D-glutamyl-meso-2,6-diaminopimeloyl-D-alanyl-D-alanine + UDP-N-acetyl-alpha-D-glucosamine <=> Undecaprenyl-diphospho-N-acetylmuramoyl-(N-acetylglucosamine)-L-alanyl-D-glutamyl-meso-2,6-diaminopimeloyl-D-alanyl-D-alanine + UDP (R05032, EC 2.4.1.227). Catalysed by UDP-N-acetylglucosamine--N-acetylmuramyl-(pentapeptide) pyrophosphoryl-undecaprenol N-acetylglucosamine transferase: murG (IWH25_18650).
D-Glucuronolactone <=> D-Glucarate. D-Glucuronolactone + NAD+ + 2 H2O <=> D-Glucarate + NADH + H+ (R02957, EC 1.2.1.3). Catalysed by aldehyde dehydrogenase (NAD+): IWH25_02645, IWH25_10800.
O-Succinyl-L-homoserine <=> L-Homocysteine. O-Succinyl-L-homoserine + Hydrogen sulfide <=> L-Homocysteine + Succinate (R01288, EC 2.5.1.-). Catalysed by O-succinylhomoserine sulfhydrylase: IWH25_16735.
Indolepyruvate <=> Indole-3-acetaldehyde. Indolepyruvate <=> Indole-3-acetaldehyde + CO2 (R01974, EC 4.1.1.74). Catalysed by indolepyruvate decarboxylase: ipdC (IWH25_13915).
Indole-3-acetaldehyde <=> Indole-3-acetate. Indole-3-acetaldehyde + NAD+ + H2O <=> Indole-3-acetate + NADH + H+ (R02678, EC 1.2.1.3). Catalysed by aldehyde dehydrogenase (NAD+): IWH25_02645, IWH25_10800.
Phenylacetyl-CoA <=> Phenylacetic acid. Phenylacetyl-CoA + H2O <=> Phenylacetic acid + CoA (R09840, EC 3.1.2.-). Catalysed by acyl-CoA thioesterase: paaI (IWH25_00925).
3-Hydroxyanthranilate <=> Cinnavalininate. 2 3-Hydroxyanthranilate + 4 Oxygen <=> Cinnavalininate + 2 Superoxide + 2 Hydrogen peroxide + 2 H+ (R02670, EC 1.11.1.6). Catalysed by catalase: IWH25_09810.
Nicotinate D-ribonucleotide <=> Nicotinate. Nicotinate D-ribonucleotide + Diphosphate + ADP + Orthophosphate <=> Nicotinate + 5-Phospho-alpha-D-ribose 1-diphosphate + ATP + H2O + H+ (R01724, EC 6.3.4.21). Catalysed by nicotinate phosphoribosyltransferase: IWH25_10350.
Nicotinate <=> Nicotinamide. Nicotinamide + H2O <=> Nicotinate + Ammonia (R01268, EC 3.5.1.19). Catalysed by nicotinamidase/pyrazinamidase: IWH25_10345.
Nicotinate D-ribonucleotide <=> Nicotinate D-ribonucleoside. Nicotinate D-ribonucleotide + H2O <=> Nicotinate D-ribonucleoside + Orthophosphate (R03346, EC 3.1.3.5). Catalysed by 5'/3'-nucleotidase: surE.
NAD+ <=> NADP+. ATP + NAD+ <=> ADP + NADP+ (R00104, EC 2.7.1.23). Catalysed by NAD+ kinase: IWH25_16105.
NAD+ <=> Nicotinamide. NAD+ + Histone N6-acetyl-L-lysine + H2O <=> Nicotinamide + Histone-L-lysine + O-Acetyl-ADP-ribose + H+ (R10633, EC 2.3.1.286). Catalysed by NAD-dependent protein deacetylase/lipoamidase: IWH25_14130.
NAD+ <=> Nicotinamide. NAD+ + Protein N6-acetyl-L-lysine + H2O <=> Nicotinamide + Protein lysine + O-Acetyl-ADP-ribose + H+ (R10634, EC 2.3.1.286). Catalysed by NAD-dependent protein deacetylase/lipoamidase: IWH25_14130.
dGDP <=> dGTP. dGTP + Pyruvate <=> dGDP + Phosphoenolpyruvate (R01858, EC 2.7.1.40). Catalysed by pyruvate kinase: pyk.
dGDP <=> dGMP. ATP + dGMP <=> ADP + dGDP (R02090, EC 2.7.4.8). Catalysed by guanylate kinase: gmk.
L-Alanine <=> Pyruvate. L-Alanine + NAD+ + H2O <=> Pyruvate + Ammonia + NADH + H+ (R00396, EC 1.4.1.1). Catalysed by alanine dehydrogenase: ald (IWH25_10930).
L-Alanine <=> D-Alanine (R00401, EC 5.1.1.1). Catalysed by alanine racemase: alr (IWH25_13330), alr (IWH25_13860).
Formate <=> CO2. Formate + NAD+ <=> H+ + CO2 + NADH (R00519, EC 1.17.1.9). Catalysed by formate dehydrogenase major subunit: fdnG (IWH25_04850); formate dehydrogenase iron-sulfur subunit: fdxH (IWH25_04845); formate dehydrogenase subunit gamma: IWH25_04840.
D-Arginine <=> 5-Guanidino-2-oxopentanoate. D-Arginine + 2-Oxo acid <=> 5-Guanidino-2-oxopentanoate + D-Amino acid (R02924, EC 2.6.1.21). Catalysed by D-alanine transaminase: IWH25_03815.
Indole <=> L-Tryptophan. L-Serine + Indole <=> L-Tryptophan + H2O (R00674, EC 4.2.1.20). Catalysed by tryptophan synthase alpha chain: IWH25_16765; tryptophan synthase beta chain: trpB; tryptophan synthase beta chain: IWH25_01095.
O-Phospho-L-serine <=> L-Cysteine. O-Phospho-L-serine + Hydrogen sulfide <=> L-Cysteine + Orthophosphate (R07274, EC 2.5.1.47). Catalysed by cysteine synthase: cysK.
Thymine <=> Thymidine. Thymidine + Orthophosphate <=> Thymine + 2-Deoxy-D-ribose 1-phosphate (R01570, EC 2.4.2.2). Catalysed by purine/pyrimidine-nucleoside phosphorylase: IWH25_08830.
dTTP <=> dTMP. dTTP + H2O <=> dTMP + Diphosphate (R11323, EC 3.6.1.-). Catalysed by nucleoside triphosphate pyrophosphatase: maf.
Thymidine <=> dTMP. dTMP + H2O <=> Thymidine + Orthophosphate (R01569, EC 3.1.3.5, 3.1.3.89). Catalysed by 5'/3'-nucleotidase: surE; 5'-nucleotidase: IWH25_10135.
7,8-Diaminononanoate <=> 8-Amino-7-(carboxyamino)nonanoate. 7,8-Diaminononanoate + CO2 <=> 8-Amino-7-(carboxyamino)nonanoate (R12933, EC 6.3.3.3). Catalysed by dethiobiotin synthetase: bioD.
3-Hydroxypimeloyl-CoA <=> 3-Oxopimeloyl-CoA. 3-Hydroxypimeloyl-CoA + NAD+ <=> 3-Oxopimeloyl-CoA + NADH + H+ (R05305, EC 1.1.1.35). Catalysed by 3-hydroxyacyl-CoA dehydrogenase / enoyl-CoA hydratase / 3-hydroxybutyryl-CoA epimerase: IWH25_06215; 3-hydroxyacyl-CoA dehydrogenase: IWH25_06230.
3-Oxopimeloyl-CoA <=> Glutaryl-CoA. 3-Oxopimeloyl-CoA + CoA <=> Glutaryl-CoA + Acetyl-CoA (R05586, EC 2.3.1.16). Catalysed by acetyl-CoA acyltransferase: IWH25_06235.
Biotin <=> Biotinyl-5'-AMP. ATP + Biotin <=> Diphosphate + Biotinyl-5'-AMP (R01074, EC 6.3.4.15). Catalysed by BirA family transcriptional regulator, biotin operon repressor / biotin---[acetyl-CoA-carboxylase] ligase: IWH25_01140.
Biotinyl-5'-AMP <=> Holo-[carboxylase]. Biotinyl-5'-AMP + Apo-[carboxylase] <=> AMP + Holo-[carboxylase] (R05145, EC 6.3.4.15). Catalysed by BirA family transcriptional regulator, biotin operon repressor / biotin---[acetyl-CoA-carboxylase] ligase: IWH25_01140.
(S)-Ureidoglycolate <=> Urea. (S)-Ureidoglycolate <=> Glyoxylate + Urea (R00776, EC 4.3.2.3). Catalysed by ureidoglycolate lyase: IWH25_16680.
Urea <=> HCO3-. Urea + 2 H2O <=> HCO3- + 2 Ammonia (R13420, EC 3.5.1.5). Catalysed by urease subunit alpha: ureC (IWH25_16700); urease subunit beta: IWH25_16695; urease subunit gamma: ureA (IWH25_16690).
HCO3- <=> CO2. HCO3- + H+ <=> CO2 + H2O (R10092, EC 4.2.1.1). Catalysed by carbonic anhydrase: can (IWH25_03360), can (IWH25_03935); carbonic anhydrase: IWH25_03860, IWH25_18110; carbonic anhydrase: IWH25_12650.
S-Adenosyl-L-homocysteine <=> S-Inosyl-L-homocysteine. S-Adenosyl-L-homocysteine + H2O <=> S-Inosyl-L-homocysteine + Ammonia (R00193, EC 3.5.4.28). Catalysed by 5-methylthioadenosine/S-adenosylhomocysteine deaminase: IWH25_09995.
7,8-Dihydrobiopterin <=> Biopterin. 7,8-Dihydrobiopterin + NADP+ <=> Biopterin + NADPH + H+ (R12644, EC 1.5.1.33). Catalysed by pteridine reductase: IWH25_02850.
Tetrahydrobiopterin <=> Biopterin. Tetrahydrobiopterin + 2 NADP+ <=> Biopterin + 2 NADPH + 2 H+ (R01812, EC 1.5.1.33). Catalysed by pteridine reductase: IWH25_02850.

The pathway described above: Metabolic pathways - Azospira restricta
KEGG pathway ares01100
